Model Exported from COBRA Toolbox (hongzhonglu/yeast_GEM_multi_omics_analysis): Tryptophan metabolism
Organism: Saccharomyces cerevisiae S288C
10 reactions and 11 genes.

1. aldehyde dehydrogenase (indole-3-acetaldehyde, NADP)
   H2O + indol-3-ylacetaldehyde + NADP(+) → 2 H+ + indole-3-acetate + NADPH  (cytoplasm)
   Genes: ALD5 [YER073W] or ALD4 [YOR374W]

2. indole-3-pyruvate decarboxylase
   H+ + indole-3-pyruvate → CO2 + indol-3-ylacetaldehyde  (cytoplasm)
   Genes: PDC6 [YGR087C] or PDC1 [YLR044C] or PDC5 [YLR134W]

3. aldehyde dehydrogenase (indole-3-acetaldehyde, NADP)
   H2O + indol-3-ylacetaldehyde + NADP(+) → 2 H+ + indole-3-acetate + NADPH  (cytoplasm)
   Genes: ALD6 [YPL061W]

4. L-tryptophan:oxygen 2,3-oxidoreductase (decyclizing)
   L-tryptophan + oxygen → N-formyl-L-kynurenine  (cytoplasm)
   Genes: BNA2 [YJR078W]

5. N-formyl-L-kynurenine amidohydrolase
   H2O + N-formyl-L-kynurenine → formate + H+ + L-kynurenine  (cytoplasm)
   Genes: BNA7 [YDR428C]

6. kynurenine 3-monooxygenase
   H+ + L-kynurenine + NADPH + oxygen → 3-hydroxy-L-kynurenine + H2O + NADP(+)  (cytoplasm)
   Genes: BNA4 [YBL098W]

7. 3-hydroxy-L-kynurenine hydrolase
   3-hydroxy-L-kynurenine + H2O → 3-hydroxyanthranilate + H+ + L-alanine  (cytoplasm)
   Genes: BNA5 [YLR231C]
   Note: model.S(601,40) curated (PR #222)

8. 3-hydroxyanthranilate 3,4-dioxygenase
   3-hydroxyanthranilate + oxygen → 2-amino-3-carboxymuconate-6-semialdehyde  (cytoplasm)
   Genes: BNA1 [YJR025C]
   Note: KEGG ID curated (PR #220) | model.S(601,42) curated (PR #222)

9. spontaneous 2-amino-3-carboxymuconate-6-semialdehyde to quinolinate
   2-amino-3-carboxymuconate-6-semialdehyde → H+ + H2O + quinolinate  (cytoplasm)
   Note: model.S(601,849) curated (PR #222)

10. spontaneous kynurenic acid to quinaldic acid
   2 H+ + NADPH + kynurenic acid → H2O + NADP(+) + quinaldic acid  (cytoplasm)
   Note: MetaNetX ID curated (PR #220) | KEGG ID curated (PR #220) | model.S(951,848) curated (PR #222) | model.S(955,848) curated (PR #222) | model.S(610,848) curated (PR #222) | model.S(601,848) curated (PR #222)

Genes: BNA5, BNA1, ALD6, ALD5, ALD4, PDC6, PDC1, PDC5, BNA4, BNA2, BNA7